Biosynthesis of various nucleotide sugars in an organism or community that the file does not name
Subsystem of Model Exported from COBRA Toolbox (emilpaulitz/PCM), a genome-scale metabolic model of an organism or community that the file does not name. It holds 3 reactions and 1 gene.

1. GTP:alpha-D-mannose-1-phosphate guanylyltransferase (R00885), EC 2.7.7.13
   H+, proton + D-Mannose 1-phosphate + Guanosine triphosphate + 0.448643 prot_standard => Diphosphate, Pyrophosphate + GDP-mannose  (chloroplast)
   Note: Imported from aragem model, gpr from Uniprot

2. GDP-alpha-D-mannose 4,6-hydro-lyase (GDP-4-dehydro-alpha-D-rhamnose-forming); (R00888), EC 4.2.1.47
   GDP-mannose + 1.28653 prot_Q9SNY3 => H2O, water + GDP-4-dehydro-6-deoxy-D-mannose  (chloroplast)
   Genes: At5g66280
   Note: Evidence and GPR from Uniprot or BRENDA

3. GDP-L-fucose:NADP+ 4-oxidoreductase (3,5-epimerizing) (R05692), EC 1.1.1.271
   Nicotinamide adenine dinucleotide phosphate - reduced + H+, proton + GDP-4-dehydro-6-deoxy-D-mannose + 0.448643 prot_standard => Nicotinamide adenine dinucleotide phosphate + GDP-L-fucose  (chloroplast)
   Note: Imported from aragem model, gpr from Uniprot